A KEGG organism pathway
Organism: Arthrobacter sp. YC-RL1 (Prokaryotes > Bacteria > Actinomycetota > Arthrobacter)
The steps and any description are KEGG's general ones. This genome's genes are matched to them by orthology.

## Reaction sequence 1
1) D-Glyceraldehyde 3-phosphate + Pyruvate <=> 1-Deoxy-D-xylulose 5-phosphate. Pyruvate + D-Glyceraldehyde 3-phosphate <=> 1-Deoxy-D-xylulose 5-phosphate + CO2 (R05636, EC 2.2.1.7). Catalysed by 1-deoxy-D-xylulose-5-phosphate synthase: ATC04_07670.
2) 1-Deoxy-D-xylulose 5-phosphate => 2-C-Methyl-D-erythritol 4-phosphate. 2-C-Methyl-D-erythritol 4-phosphate + NADP+ <=> 1-Deoxy-D-xylulose 5-phosphate + NADPH + H+ (R05688, EC 1.1.1.267). Catalysed by 1-deoxy-D-xylulose-5-phosphate reductoisomerase: ATC04_13210.
3) 2-C-Methyl-D-erythritol 4-phosphate => 4-(Cytidine 5'-diphospho)-2-C-methyl-D-erythritol. 2-C-Methyl-D-erythritol 4-phosphate + CTP <=> 4-(Cytidine 5'-diphospho)-2-C-methyl-D-erythritol + Diphosphate (R05633, EC 2.7.7.60). Catalysed by 2-C-methyl-D-erythritol 4-phosphate cytidylyltransferase / 2-C-methyl-D-erythritol 2,4-cyclodiphosphate synthase: ATC04_15465.
4) 4-(Cytidine 5'-diphospho)-2-C-methyl-D-erythritol => 2-Phospho-4-(cytidine 5'-diphospho)-2-C-methyl-D-erythritol. 4-(Cytidine 5'-diphospho)-2-C-methyl-D-erythritol + ATP <=> 2-Phospho-4-(cytidine 5'-diphospho)-2-C-methyl-D-erythritol + ADP (R05634, EC 2.7.1.148). Catalysed by 4-diphosphocytidyl-2-C-methyl-D-erythritol kinase: ATC04_14115.
5) 2-Phospho-4-(cytidine 5'-diphospho)-2-C-methyl-D-erythritol => 2-C-Methyl-D-erythritol 2,4-cyclodiphosphate. 2-Phospho-4-(cytidine 5'-diphospho)-2-C-methyl-D-erythritol <=> 2-C-Methyl-D-erythritol 2,4-cyclodiphosphate + CMP (R05637, EC 4.6.1.12). Catalysed by 2-C-methyl-D-erythritol 4-phosphate cytidylyltransferase / 2-C-methyl-D-erythritol 2,4-cyclodiphosphate synthase: ATC04_15465.
6) 2-C-Methyl-D-erythritol 2,4-cyclodiphosphate => 1-Hydroxy-2-methyl-2-butenyl 4-diphosphate. 2-C-Methyl-D-erythritol 2,4-cyclodiphosphate + 2 Reduced ferredoxin <=> 1-Hydroxy-2-methyl-2-butenyl 4-diphosphate + H2O + 2 Oxidized ferredoxin (R08689, EC 1.17.7.1). Catalysed by (E)-4-hydroxy-3-methylbut-2-enyl-diphosphate synthase: ATC04_13185. Alternatively: 1-Hydroxy-2-methyl-2-butenyl 4-diphosphate + H2O + Oxidized flavodoxin <=> 2-C-Methyl-D-erythritol 2,4-cyclodiphosphate + Reduced flavodoxin (R10859, EC 1.17.7.3). Catalysed by (E)-4-hydroxy-3-methylbut-2-enyl-diphosphate synthase: ATC04_13185.
7) 1-Hydroxy-2-methyl-2-butenyl 4-diphosphate => Isopentenyl diphosphate. 1-Hydroxy-2-methyl-2-butenyl 4-diphosphate + 2 Reduced ferredoxin + 2 H+ <=> Isopentenyl diphosphate + 2 Oxidized ferredoxin + H2O (R05884, EC 1.17.7.4). Catalysed by 4-hydroxy-3-methylbut-2-en-1-yl diphosphate reductase: ATC04_06525.
8) Isopentenyl diphosphate <=> Dimethylallyl diphosphate (R01123, EC 5.3.3.2). Catalysed by isopentenyl-diphosphate Delta-isomerase: ATC04_11085.

## Reaction sequence 2
1) Dimethylallyl diphosphate + Isopentenyl diphosphate => Geranyl diphosphate. Dimethylallyl diphosphate + Isopentenyl diphosphate <=> Diphosphate + Geranyl diphosphate (R01658, EC 2.5.1.1). Catalysed by geranylgeranyl diphosphate synthase, type I: ATC04_07285, ATC04_11115.
2) Geranyl diphosphate + Isopentenyl diphosphate => trans,trans-Farnesyl diphosphate. Geranyl diphosphate + Isopentenyl diphosphate <=> Diphosphate + trans,trans-Farnesyl diphosphate (R02003, EC 2.5.1.10). Catalysed by geranylgeranyl diphosphate synthase, type I: ATC04_07285, ATC04_11115.
3) trans,trans-Farnesyl diphosphate + Isopentenyl diphosphate => Geranylgeranyl diphosphate. trans,trans-Farnesyl diphosphate + Isopentenyl diphosphate <=> Diphosphate + Geranylgeranyl diphosphate (R02061, EC 2.5.1.29). Catalysed by geranylgeranyl diphosphate synthase, type I: ATC04_07285, ATC04_11115.

## Further reactions
Acetyl-CoA <=> Acetoacetyl-CoA. 2 Acetyl-CoA <=> CoA + Acetoacetyl-CoA (R00238, EC 2.3.1.9). Catalysed by acetyl-CoA C-acetyltransferase: ATC04_01335, ATC04_01405, ATC04_03320, ATC04_08325, ATC04_09795, ATC04_10430.
Geranyl diphosphate + Isopentenyl diphosphate => 2-cis,6-trans-Farnesyl diphosphate. Geranyl diphosphate + Isopentenyl diphosphate <=> 2-cis,6-trans-Farnesyl diphosphate + Diphosphate (R08528, EC 2.5.1.68). Catalysed by short-chain Z-isoprenyl diphosphate synthase: ATC04_14300.
1-Hydroxy-2-methyl-2-butenyl 4-diphosphate => Dimethylallyl diphosphate. Dimethylallyl diphosphate + 2 Oxidized ferredoxin + H2O <=> 1-Hydroxy-2-methyl-2-butenyl 4-diphosphate + 2 Reduced ferredoxin + 2 H+ (R08210, EC 1.17.7.4). Catalysed by 4-hydroxy-3-methylbut-2-en-1-yl diphosphate reductase: ATC04_06525.
trans,trans-Farnesyl diphosphate => di-trans,poly-cis-Undecaprenyl diphosphate. trans,trans-Farnesyl diphosphate + 8 Isopentenyl diphosphate <=> di-trans,poly-cis-Undecaprenyl diphosphate + 8 Diphosphate (R06447, EC 2.5.1.31). Catalysed by undecaprenyl diphosphate synthase: ATC04_09475.

## Compounds on the reference map, across all species
Pyruvate; Acetyl-CoA; D-Glyceraldehyde 3-phosphate; Isopentenyl diphosphate; Dimethylallyl diphosphate; Acetoacetyl-CoA; Geranyl diphosphate; Geranylgeranyl diphosphate; (S)-3-Hydroxy-3-methylglutaryl-CoA; (R)-Mevalonate; trans,trans-Farnesyl diphosphate; (R)-5-Phosphomevalonate; (2E,6E)-Farnesol; (R)-5-Diphosphomevalonate; all-trans-Hexaprenyl diphosphate; cis-1,4-Polyisoprene; 2-trans,6-trans-Farnesal; all-trans-Nonaprenyl diphosphate; all-trans-Octaprenyl diphosphate; all-trans-Heptaprenyl diphosphate; Protein C-terminal S-farnesyl-L-cysteine; di-trans,poly-cis-Undecaprenyl diphosphate; Protein C-terminal S-farnesyl-L-cysteine methyl ester; Phytyl diphosphate; ditrans,polycis-Polyprenyl diphosphate; Polyprenol; 2-C-Methyl-D-erythritol 4-phosphate; 4-(Cytidine 5'-diphospho)-2-C-methyl-D-erythritol; 2-Phospho-4-(cytidine 5'-diphospho)-2-C-methyl-D-erythritol; 1-Deoxy-D-xylulose 5-phosphate; 2-C-Methyl-D-erythritol 2,4-cyclodiphosphate; 1-Hydroxy-2-methyl-2-butenyl 4-diphosphate; Isoprene; 2-cis,6-trans-Farnesyl diphosphate; all-trans-Decaprenyl diphosphate; trans,octacis-Decaprenyl diphosphate; Farnesylcysteine; 2-cis,6-cis-Farnesyl diphosphate; tritrans,heptacis-Undecaprenyl diphosphate; trans,polycis-Polyprenyl diphosphate; S-Farnesyl protein; trans,trans-Farnesyl phosphate; Isopentenyl phosphate; (R)-Mevalonate 3-phosphate; (R)-Mevalonate 3,5-bisphosphate; trans-Anhydromevalonate 5-phosphate

The pathway described above: Terpenoid backbone biosynthesis - Arthrobacter sp. YC-RL1
KEGG pathway ary00900
Class: Metabolism > Metabolism of terpenoids and polyketides

Terpenoids, also known as isoprenoids, are a large class of natural products consisting of isoprene (C5) units. There are two biosynthetic pathways, the mevalonate pathway and the non-mevalonate pathway or the MEP/DOXP pathway, for the terpenoid building blocks: isopentenyl diphosphate (IPP) and dimethylallyl diphosphate (DMAPP). The action of prenyltransferases then generates higher-order building blocks: geranyl diphosphate (GPP), farsenyl diphosphate (FPP), and geranylgeranyl diphosphate (GGPP), which are the precursors of monoterpenoids (C10), sesquiterpenoids (C15), and diterpenoids (C20), respectively. Condensation of these building blocks gives rise to the precursors of sterols (C30) and carotenoids (C40). The MEP/DOXP pathway is absent in higher animals and fungi, but in green plants the MEP/DOXP and mevalonate pathways co-exist in separate cellular compartments. The MEP/DOXP pathway, operating in the plastids, is responsible for the formation of essential oil monoterpenes and linalyl acetate, some sesquiterpenes, diterpenes, and carotenoids and phytol. The mevalonate pathway, operating in the cytosol, gives rise to triterpenes, sterols, and most sesquiterpenes.

## Modules complete in this genome
C10-C20 isoprenoid biosynthesis, bacteria (M00364)
C10-C20 isoprenoid biosynthesis, archaea (M00365)
C5 isoprenoid biosynthesis, non-mevalonate pathway (M00096)

## Related pathways
Glycolysis / Gluconeogenesis; Ubiquinone and other terpenoid-quinone biosynthesis; Cysteine and methionine metabolism
